Urea cycle in Streptococcus mutans TCI 138
Subsystem of AGORA2 Streptococcus mutans TCI 138, a genome-scale metabolic model of Streptococcus mutans TCI 138, version 2.01. It holds 7 reactions and 8 genes.

1. N-acetylglutamate synthase, EC 2.3.1.1
   Acetyl-CoA + L-glutamate => N-acetyl-L-glutamate(2-) + CoA + H+  (cytosol)
   Genes: K77_RS0102815
   MetaNetX MNXR30582

2. N-acetyl-g-glutamyl-phosphate reductase, EC 1.2.1.38
   2-acetamido-5-oxopentanoate + NADP+ + phosphate <=> N-acetyl-L-gamma-glutamyl phosphate(3-) + H+ + NADPH  (cytosol)
   Genes: WP_002277926.1 or K77_RS0102810
   MetaNetX MNXR571

3. L-Glutamate 5-Semialdehyde Dehydratase (Spontaneous)
   L-Glutamate 5-semialdehyde => 1-Pyrroline-5-carboxylate + H2O + H+  (cytosol)
   Rhea 28237; KEGG R03314; MetaNetX MNXR99897

4. Glycine Amidinotransferase, Cytosolic, EC 2.1.4.1
   L-arginine + Glycine <=> guanidinoacetic acid + Ornithine  (cytosol)
   Genes: K77_RS0102060
   MetaNetX MNXR100312

5. ornithine carbamoyltransferase, EC 2.1.3.3
   Carbamoyl phosphate + Ornithine <=> L-citrulline + H+ + phosphate  (cytosol)
   Genes: WP_002278061.1 or K77_RS0102380
   MetaNetX MNXR51003

6. Ornithine Decarboxylase, EC 4.1.1.17
   H+ + Ornithine => CO2 + Putrescine  (cytosol)
   Genes: WP_002262554.1 or K77_RS0107335
   Rhea 22967; KEGG R00670; MetaNetX MNXR102209

7. Spermidine Synthase, EC 2.5.1.16
   S-Adenosylmethioninamine + Putrescine => 5-Methylthioadenosine + H+ + Spermidine  (cytosol)
   KEGG R01920; MetaNetX MNXR95860

Genes: K77_RS0102815, WP_002277926.1, K77_RS0102810, K77_RS0102060, WP_002278061.1, K77_RS0102380, WP_002262554.1, K77_RS0107335